reductive TCA cycle I in Phenylobacterium zucineum
Subsystem of Phenylobacterium-zucineum (paromita98/RECONSTRUCTION-OF-GENOME-SCALE-METABOLIC-MODEL), a genome-scale metabolic model of Phenylobacterium zucineum. It holds 29 reactions and 10 genes.

- NAD + L-Malate <=> H+ + NADH + Oxaloacetate in the cytosol. (S)-malate:NAD+ oxidoreductase (EC 1.1.1.37), encoded by NC_011144_1_141459_142436.
- L-Malate <=> H2O + Fumarate in the cytosol. (S)-malate hydro-lyase (fumarate-forming) (EC 4.2.1.2), encoded by NC_011143_1_83157_81904 or NC_011144_1_864980_863595.
- Fumarate + Menaquinol 8 => Succinate + Menaquinone 8 in the cytosol. fumarate reductase (EC 1.3.5.1), encoded by NC_011144_1_209080_210864 or NC_011144_1_210980_211666.
- ATP + CoA + Succinate <=> ADP + Phosphate + Succinyl-CoA in the cytosol. Succinate:CoA ligase (ADP-forming) (EC 6.2.1.5), encoded by NC_011144_1_146943_148133 and NC_011144_1_148147_149016.
- CO2 + H+ + Succinyl-CoA + 2 Reducedferredoxin <=> 2-Oxoglutarate + CoA + 2 Oxidizedferredoxin in the cytosol. 2-oxoglutarate synthase (EC 1.2.7.3, 1.2.7.9), no gene assigned.
- CO2 + H+ + Acetyl-CoA + 2 Reducedferredoxin <=> Pyruvate + CoA + 2 Oxidizedferredoxin in the cytosol. pyruvate ferredoxin oxidoreductase (EC 1.2.7.1), encoded by NC_011143_1_150531_147004.
- Pyruvate + ATP + H2CO3 => H+ + ADP + Phosphate + Oxaloacetate in the cytosol. Pyruvate:carbon-dioxide ligase (ADP-forming) (EC 6.4.1.1), no gene assigned.
- Pyruvate + 2 H+ + CoA + FMN => CO2 + Acetyl-CoA + FMNH2 in the cytosol. PDH2 (EC 1.2.7.1, 1.2.7.2), encoded by NC_011143_1_150531_147004.
- CoA + 2-Oxobutyrate + 2 Oxidizedferredoxin => CO2 + H+ + Propionyl-CoA + 2 Reducedferredoxin in the cytosol. 2-oxobutanoate:ferredoxin 2-oxidoreductase (CoA-propionylating) (EC 1.2.7.1, 1.2.7.2), encoded by NC_011143_1_152182_150575.
- Succinate + Ubiquinone-8 => Fumarate + Ubiquinol-8 in the cytosol. fumarate reductase complex (i.e. FRD, involved in anaerobic respiration, repressed in aerobic respiration) (EC 1.3.5.1), encoded by NC_011144_1_209080_210864 or NC_011144_1_210980_211666.
- Fumarate + 2-Demethylmenaquinol 8 => Succinate + 2-Demethylmenaquinone 8 in the cytosol. fumarate reductase (EC 1.3.5.1), encoded by NC_011144_1_209080_210864 or NC_011144_1_210980_211666.
- Succinate + Ubiquinone-6 => Fumarate + Ubiquinol-6 in the cytosol. Succinic dehydrogenase (EC 1.3.5.1), encoded by NC_011144_1_209080_210864 or NC_011144_1_210980_211666.
- Fumarate [cytosol] + mql7 [extracellular space] <=> Succinate [cytosol] + Menaquinone 7 [extracellular space]. succinate dehydrogenase (menaquinol 7:0 proton) (EC 1.3.5.1), encoded by NC_011144_1_209080_210864 or NC_011144_1_210980_211666.
- Fumarate [cytosol] + methymenaquinol 7 [extracellular space] => Succinate [cytosol] + methylmenaquinone 7 [extracellular space]. succinate dehydrogenase (methylmenaquinol 7: 0proton) (EC 1.3.5.1), encoded by NC_011144_1_209080_210864 or NC_011144_1_210980_211666.
- Citrate <=> Isocitrate in the cytosol. citrate hydroxymutase (EC 4.2.1.3, 4.2.1.4), no gene assigned.
- NADP + Isocitrate => CO2 + 2-Oxoglutarate + NADPH in the cytosol. Isocitrate:NADP+ oxidoreductase (decarboxylating) (EC 1.1.1.42), encoded by NC_011144_1_1098777_1097584.
- NADP + Isocitrate <=> H+ + NADPH + Oxalosuccinate in the cytosol. Isocitrate:NADP+ oxidoreductase (decarboxylating) (EC 1.1.1.42), encoded by NC_011144_1_1098777_1097584.
- H+ + Oxalosuccinate => CO2 + 2-Oxoglutarate in the cytosol. oxalosuccinate carboxy-lyase (2-oxoglutarate-forming) (EC 1.1.1.42), encoded by NC_011144_1_1098777_1097584.
- NADP + D-threo-Isocitric acid <=> H+ + NADPH + Oxalosuccinate in the cytosol. Isocitrate:NADP+ oxidoreductase (EC 1.1.1.42), encoded by NC_011144_1_1098777_1097584.
- NADP + D-erythro-Isocitric acid <=> H+ + NADPH + Oxalosuccinate in the cytosol. Isocitrate:NADP+ oxidoreductase (EC 1.1.1.42), encoded by NC_011144_1_1098777_1097584.
- Isocitrate <=> H2O + cis-Aconitate in the cytosol. isocitrate hydro-lyase (cis-aconitate-forming) (EC 4.2.1.3, 4.2.1.4), no gene assigned.
- Citrate <=> H2O + cis-Aconitate in the cytosol. citrate hydro-lyase (cis-aconitate-forming) (EC 4.2.1.3, 4.2.1.4), no gene assigned.
- D-threo-Isocitric acid <=> H2O + cis-Aconitate in the cytosol. isocitrate hydro-lyase (cis-aconitate-forming) (EC 4.2.1.3, 4.2.1.4), no gene assigned.
- D-erythro-Isocitric acid <=> H2O + cis-Aconitate in the cytosol. isocitrate hydro-lyase (cis-aconitate-forming) (EC 4.2.1.3, 4.2.1.4), no gene assigned.
- H+ + ATP + CoA + Itaconate <=> ADP + Phosphate + Itaconyl-CoA in the cytosol. Itaconate:CoA ligase (ADP-forming) (EC 6.2.1.5), encoded by NC_011144_1_146943_148133 and NC_011144_1_148147_149016.
- Citrate <=> D-threo-Isocitric acid in the cytosol. citrate hydroxymutase (EC 4.2.1.3, 4.2.1.4), no gene assigned.
- NADP + D-threo-Isocitric acid => CO2 + 2-Oxoglutarate + NADPH in the cytosol. Isocitrate:NADP+ oxidoreductase (decarboxylating) (EC 1.1.1.42), encoded by NC_011144_1_1098777_1097584.
- Citrate <=> D-erythro-Isocitric acid in the cytosol. citrate hydroxymutase (EC 4.2.1.3, 4.2.1.4), no gene assigned.
- NADP + D-erythro-Isocitric acid => CO2 + 2-Oxoglutarate + NADPH in the cytosol. Isocitrate:NADP+ oxidoreductase (decarboxylating) (EC 1.1.1.42), encoded by NC_011144_1_1098777_1097584.

Genes: NC_011144_1_1098777_1097584, NC_011144_1_141459_142436, NC_011144_1_146943_148133, NC_011144_1_148147_149016, NC_011143_1_83157_81904, NC_011144_1_864980_863595, NC_011143_1_150531_147004, NC_011143_1_152182_150575, NC_011144_1_209080_210864, NC_011144_1_210980_211666